Nitrogen cycle - Alkalilimnicola ehrlichii
KEGG pathway aeh01310
Organism: Alkalilimnicola ehrlichii (Prokaryotes > Bacteria > other Gammaproteobacteria > Alkalilimnicola)
The steps and any description are KEGG's general ones. This genome's genes are matched to them by orthology.
Class: Pathway map

Assimilatory nitrate reduction, nitrate => ammonia (module M00531, complete in this genome)
Step 1: Nitrate => Nitrite. Nitrite + Acceptor + H2O <=> Nitrate + Reduced acceptor (R00798, EC 1.7.99.-). Catalysed by nitrate reductase / nitrite oxidoreductase, alpha subunit: Mlg_1003; nitrate reductase / nitrite oxidoreductase, beta subunit: Mlg_1002; assimilatory nitrate reductase catalytic subunit: Mlg_1702; nitrate reductase gamma subunit: Mlg_1000.
Step 2: Nitrite => Ammonia. Ammonia + 3 NAD+ + 2 H2O <=> Nitrite + 3 NADH + 3 H+ (R00787, EC 1.7.1.4). Catalysed by nitrite reductase [NAD(P)H] small subunit: Mlg_1701; nitrite reductase [NAD(P)H] large subunit: Mlg_1700. Alternatively: Ammonia + 3 NADP+ + 2 H2O <=> Nitrite + 3 NADPH + 3 H+ (R00789, EC 1.7.1.4). Catalysed by nitrite reductase [NAD(P)H] small subunit: Mlg_1701; nitrite reductase [NAD(P)H] large subunit: Mlg_1700.

Denitrification, nitrate => nitrogen (module M00529, partly present)
Step 1: Nitrate => Nitrite. Reaction R00798 (Mlg_1003, Mlg_1002, Mlg_1702, Mlg_1000), as in step 1 of module M00531.
Step 2: Nitrite => Nitric oxide. Reaction R00783 or R00785. No gene is listed for this step.
Step 3: Nitric oxide => Nitrous oxide. 2 Nitric oxide + 2 Ferrocytochrome c + 2 H+ <=> Nitrous oxide + 2 Ferricytochrome c + H2O (R00294, EC 1.7.2.5). Catalysed by nitric oxide reductase subunit C: Mlg_2117; nitric oxide reductase subunit B: Mlg_2118.
Step 4: Nitrous oxide => Nitrogen. Nitrogen + 2 Ferricytochrome c + H2O <=> Nitrous oxide + 2 Ferrocytochrome c + 2 H+ (R02804, EC 1.7.2.4). Catalysed by nitrous-oxide reductase: Mlg_1074.

Further reactions
* Nitrate => Nitrite. Nitrate + Hydroquinone <=> Nitrite + Quinone + H2O (R09497, EC 1.7.5.1). Catalysed by nitrate reductase / nitrite oxidoreductase, alpha subunit: Mlg_1003; nitrate reductase / nitrite oxidoreductase, beta subunit: Mlg_1002; nitrate reductase gamma subunit: Mlg_1000.

Modules complete in this genome
* Assimilatory nitrate reduction, nitrate => ammonia (M00531)
